Glycine cleavage system in Mycobacterium tuberculosis H37Rv
Subsystem of Mycobacterium_tuberculosis_H37Rv_SEED_model (yw595/SEED), a genome-scale metabolic model of Mycobacterium tuberculosis H37Rv. It holds 3 reactions and 3 genes.

1. S-aminomethyldihydrolipoylprotein:(6S)-tetrahydrofolate, EC 2.1.2.10
   Tetrahydrofolate + S-Aminomethyldihydrolipoylprotein => NH3 + 5-10-Methylenetetrahydrofolate + Dihydrolipolprotein  (cytosol)
   Genes: peg.2213

2. dihydrolipoylprotein:NAD+ oxidoreductase, EC 1.8.1.4
   NAD + Dihydrolipolprotein <=> NADH + H+ + Lipoylprotein  (cytosol)
   Genes: peg.1834 and peg.462

3. glycine:lipoylprotein oxidoreductase (decarboxylating and, EC 1.4.4.2
   Glycine + H+ + Lipoylprotein => CO2 + S-Aminomethyldihydrolipoylprotein  (cytosol)
   Genes: peg.1834